# Folate biosynthesis - Ruegeria sp. TM1040
KEGG pathway sit00790
Organism: Ruegeria sp. TM1040 (Prokaryotes > Bacteria > Alphaproteobacteria > Ruegeria)
Projected from a reference pathway through KEGG orthologs, so not all of it need apply to this organism.
Class: Metabolism > Metabolism of cofactors and vitamins

PreQ1 biosynthesis, GTP => 7-Aminomethyl-7-deazaguanine (module M00988, complete in this genome):
1. GTP => Formamidopyrimidine nucleoside triphosphate. GTP + H2O <=> Formamidopyrimidine nucleoside triphosphate (R00428, EC 3.5.4.16). Catalysed by GTP cyclohydrolase IB: TM1040_1937.
2. Formamidopyrimidine nucleoside triphosphate => 2,5-Diaminopyrimidine nucleoside triphosphate. Formamidopyrimidine nucleoside triphosphate + H2O <=> 2,5-Diaminopyrimidine nucleoside triphosphate + Formate (R05046, EC 3.5.4.16). Catalysed by GTP cyclohydrolase IB: TM1040_1937.
3. 2,5-Diaminopyrimidine nucleoside triphosphate <=> 2,5-Diamino-6-(5'-triphosphoryl-3',4'-trihydroxy-2'-oxopentyl)-amino-4-oxopyrimidine (R05048, EC 3.5.4.16). Catalysed by GTP cyclohydrolase IB: TM1040_1937.
4. 2,5-Diamino-6-(5'-triphosphoryl-3',4'-trihydroxy-2'-oxopentyl)-amino-4-oxopyrimidine => 7,8-Dihydroneopterin 3'-triphosphate. 7,8-Dihydroneopterin 3'-triphosphate + H2O <=> 2,5-Diamino-6-(5'-triphosphoryl-3',4'-trihydroxy-2'-oxopentyl)-amino-4-oxopyrimidine (R04639, EC 3.5.4.16). Catalysed by GTP cyclohydrolase IB: TM1040_1937.
5. 7,8-Dihydroneopterin 3'-triphosphate => 6-Carboxy-5,6,7,8-tetrahydropterin. 7,8-Dihydroneopterin 3'-triphosphate + H2O <=> 6-Carboxy-5,6,7,8-tetrahydropterin + Acetaldehyde + Triphosphate (R09959, EC 4.1.2.50). Catalysed by 6-pyruvoyltetrahydropterin/6-carboxytetrahydropterin synthase: TM1040_2046.
6. 6-Carboxy-5,6,7,8-tetrahydropterin => 7-Carboxy-7-carbaguanine. 6-Carboxy-5,6,7,8-tetrahydropterin <=> 7-Carboxy-7-carbaguanine + Ammonia (R10002, EC 4.3.99.3). Catalysed by 7-carboxy-7-deazaguanine synthase: TM1040_2045.
7. 7-Carboxy-7-carbaguanine => 7-Cyano-7-carbaguanine. 2 ATP + Ammonia + 7-Carboxy-7-carbaguanine <=> 2 AMP + 2 Diphosphate + 7-Cyano-7-carbaguanine (R09978, EC 6.3.4.20). Catalysed by 7-cyano-7-deazaguanine synthase: TM1040_2047.
8. 7-Cyano-7-carbaguanine => 7-Aminomethyl-7-carbaguanine. 7-Aminomethyl-7-carbaguanine + 2 NADP+ <=> 7-Cyano-7-carbaguanine + 2 NADPH + 2 H+ (R07605, EC 1.7.1.13). Catalysed by 7-cyano-7-deazaguanine reductase: TM1040_2044.

Molybdenum cofactor biosynthesis, GTP => molybdenum cofactor (module M00880, complete in this genome):
1. GTP => (8S)-3',8-Cyclo-7,8-dihydroguanosine 5'-triphosphate. GTP + S-Adenosyl-L-methionine + Reduced acceptor <=> (8S)-3',8-Cyclo-7,8-dihydroguanosine 5'-triphosphate + 5'-Deoxyadenosine + L-Methionine + Acceptor (R09394, EC 4.1.99.22). Catalysed by GTP 3',8-cyclase: TM1040_0724.
2. (8S)-3',8-Cyclo-7,8-dihydroguanosine 5'-triphosphate => Precursor Z. (8S)-3',8-Cyclo-7,8-dihydroguanosine 5'-triphosphate + H2O <=> Precursor Z + Diphosphate (R11372, EC 4.6.1.17). Catalysed by cyclic pyranopterin monophosphate synthase: TM1040_1137.
3. Precursor Z => Molybdopterin. Precursor Z + 2 Thiocarboxy-[sulfur-carrier protein] <=> Molybdopterin + 2 Sulfur-carrier protein (R09395, EC 2.8.1.12). Catalysed by molybdopterin synthase catalytic subunit: TM1040_3633.
4. Molybdopterin => Adenylated molybdopterin. ATP + Molybdopterin <=> Diphosphate + Adenylated molybdopterin (R09726, EC 2.7.7.75). Catalysed by molybdopterin adenylyltransferase: TM1040_3064.
5. Adenylated molybdopterin => Molybdoenzyme molybdenum cofactor. Adenylated molybdopterin + Molybdate <=> Molybdoenzyme molybdenum cofactor + AMP + H2O (R09735, EC 2.10.1.1). Catalysed by molybdopterin molybdotransferase: TM1040_1136, TM1040_3751.

Tetrahydrofolate biosynthesis, GTP => THF (module M00126, partly present):
1. GTP => Formamidopyrimidine nucleoside triphosphate. Reaction R00428 (TM1040_1937), as in step 1 of module M00988.
2. Formamidopyrimidine nucleoside triphosphate => 2,5-Diaminopyrimidine nucleoside triphosphate. Reaction R05046 (TM1040_1937), as in step 2 of module M00988.
3. 2,5-Diaminopyrimidine nucleoside triphosphate => 2,5-Diamino-6-(5'-triphosphoryl-3',4'-trihydroxy-2'-oxopentyl)-amino-4-oxopyrimidine. Reaction R05048 (TM1040_1937), as in step 3 of module M00988.
4. 2,5-Diamino-6-(5'-triphosphoryl-3',4'-trihydroxy-2'-oxopentyl)-amino-4-oxopyrimidine => 7,8-Dihydroneopterin 3'-triphosphate. Reaction R04639 (TM1040_1937), as in step 4 of module M00988.
5. 7,8-Dihydroneopterin 3'-triphosphate => Dihydroneopterin phosphate. Reaction R04638. No gene is listed for this step.
6. Dihydroneopterin phosphate => 7,8-Dihydroneopterin. Reaction R04621. No gene is listed for this step.
7. 7,8-Dihydroneopterin => 6-(Hydroxymethyl)-7,8-dihydropterin. 7,8-Dihydroneopterin <=> Glycolaldehyde + 6-(Hydroxymethyl)-7,8-dihydropterin (R03504, EC 4.1.2.25). Catalysed by 7,8-dihydroneopterin aldolase/epimerase/oxygenase: TM1040_2307.
8. 6-(Hydroxymethyl)-7,8-dihydropterin => 6-Hydroxymethyl-7,8-dihydropterin diphosphate. ATP + 6-(Hydroxymethyl)-7,8-dihydropterin <=> AMP + 6-Hydroxymethyl-7,8-dihydropterin diphosphate (R03503, EC 2.7.6.3). Catalysed by 2-amino-4-hydroxy-6-hydroxymethyldihydropteridine diphosphokinase: TM1040_2567.
9. From the product of step 7: 6-(Hydroxymethyl)-7,8-dihydropterin => Dihydropteroate. 6-(Hydroxymethyl)-7,8-dihydropterin + 4-Aminobenzoate <=> Dihydropteroate + H2O (R03066, EC 2.5.1.15). Catalysed by dihydropteroate synthase: TM1040_2306.
10. From the product of step 8: 6-Hydroxymethyl-7,8-dihydropterin diphosphate => Dihydropteroate. 6-Hydroxymethyl-7,8-dihydropterin diphosphate + 4-Aminobenzoate <=> Diphosphate + Dihydropteroate (R03067, EC 2.5.1.15). Catalysed by dihydropteroate synthase: TM1040_2306.
11. Dihydropteroate => Dihydrofolate. ATP + Dihydropteroate + L-Glutamate <=> ADP + Orthophosphate + Dihydrofolate (R02237, EC 6.3.2.12, 6.3.2.17). Catalysed by dihydrofolate synthase / folylpolyglutamate synthase: TM1040_2675.
12. Dihydrofolate <=> Tetrahydrofolate. Tetrahydrofolate + NAD+ <=> Dihydrofolate + NADH + H+ (R00936, EC 1.5.1.3). Catalysed by dihydrofolate reductase: TM1040_1728. Alternatively: Tetrahydrofolate + NADP+ <=> Dihydrofolate + NADPH + H+ (R00939, EC 1.5.1.3). Catalysed by dihydrofolate reductase: TM1040_1728.

Further reactions:
  GTP => 2,5-Diamino-6-(5-phospho-D-ribosylamino)pyrimidin-4(3H)-one. GTP + 4 H2O <=> Formate + 2,5-Diamino-6-(5-phospho-D-ribosylamino)pyrimidin-4(3H)-one + 2 Orthophosphate (R00425, EC 3.5.4.25). Catalysed by GTP cyclohydrolase II: ribBA (TM1040_0050); 3,4-dihydroxy 2-butanone 4-phosphate synthase / GTP cyclohydrolase II: TM1040_2129.
  7,8-Dihydroneopterin 3'-triphosphate => 6-Pyruvoyltetrahydropterin. 7,8-Dihydroneopterin 3'-triphosphate <=> 6-Pyruvoyltetrahydropterin + Triphosphate (R04286, EC 4.2.3.12). Catalysed by 6-pyruvoyltetrahydropterin/6-carboxytetrahydropterin synthase: TM1040_2046.
  7,8-Dihydroneopterin => 7,8-Dihydroxanthopterin. 7,8-Dihydroneopterin + Oxygen <=> 7,8-Dihydroxanthopterin + Formate + Glycolaldehyde (R11037, EC 1.13.11.81). Catalysed by 7,8-dihydroneopterin aldolase/epimerase/oxygenase: TM1040_2307.
  7,8-Dihydroneopterin <=> 7,8-Dihydromonapterin (R11073, EC 5.1.99.8). Catalysed by 7,8-dihydroneopterin aldolase/epimerase/oxygenase: TM1040_2307.
  Dihydrofolate <=> Folate. Dihydrofolate + NAD+ <=> Folate + NADH + H+ (R02235, EC 1.5.1.3). Catalysed by dihydrofolate reductase: TM1040_1728.
  Folate => Tetrahydrofolate. Tetrahydrofolate + 2 NAD+ <=> Folate + 2 NADH + 2 H+ (R00937, EC 1.5.1.3). Catalysed by dihydrofolate reductase: TM1040_1728.
  Tetrahydrofolate <=> THF-L-glutamate. ATP + Tetrahydrofolate + L-Glutamate <=> ADP + Orthophosphate + THF-L-glutamate (R00942, EC 6.3.2.17). Catalysed by dihydrofolate synthase / folylpolyglutamate synthase: TM1040_2675.
  Folate => Tetrahydrofolate. Tetrahydrofolate + 2 NADP+ <=> Folate + 2 NADPH + 2 H+ (R00940, EC 1.5.1.3). Catalysed by dihydrofolate reductase: TM1040_1728.
  Dihydrofolate <=> Folate. Dihydrofolate + NADP+ <=> Folate + NADPH + H+ (R02236, EC 1.5.1.3). Catalysed by dihydrofolate reductase: TM1040_1728.
  4a-Hydroxytetrahydrobiopterin => Dihydrobiopterin. 4a-Hydroxytetrahydrobiopterin <=> Dihydrobiopterin + H2O (R04734, EC 4.2.1.96). Catalysed by 4a-hydroxytetrahydrobiopterin dehydratase: TM1040_2474.
  7,8-Dihydrobiopterin => Tetrahydrobiopterin. Tetrahydrobiopterin + NADP+ <=> 7,8-Dihydrobiopterin + NADPH + H+ (R11765, EC 1.5.1.3). Catalysed by dihydrofolate reductase: TM1040_1728.
  Molybdoenzyme molybdenum cofactor => Guanylyl molybdenum cofactor. Molybdoenzyme molybdenum cofactor + GTP <=> Guanylyl molybdenum cofactor + Diphosphate (R11581, EC 2.7.7.77). Catalysed by molybdenum cofactor guanylyltransferase: TM1040_3754.
  Chorismate => 4-Amino-4-deoxychorismate. Chorismate + L-Glutamine <=> 4-Amino-4-deoxychorismate + L-Glutamate (R01716, EC 2.6.1.85). Catalysed by para-aminobenzoate synthetase component I: TM1040_0633.
  4-Amino-4-deoxychorismate => 4-Aminobenzoate. 4-Amino-4-deoxychorismate <=> 4-Aminobenzoate + Pyruvate (R05553, EC 4.1.3.38). Catalysed by 4-amino-4-deoxychorismate lyase: TM1040_0634.
  THF-polyglutamate <=> THF-polyglutamate. ATP + THF-polyglutamate(n) + L-Glutamate <=> ADP + Orthophosphate + THF-polyglutamate(n+1) (R04241, EC 6.3.2.17). Catalysed by dihydrofolate synthase / folylpolyglutamate synthase: TM1040_2675.

Modules complete in this genome:
  Molybdenum cofactor biosynthesis, GTP => molybdenum cofactor (M00880)
  PreQ1 biosynthesis, GTP => 7-Aminomethyl-7-deazaguanine (M00988)
